Gut microbiome atlas model msp_0379: Exchange and demand reactions
Organism: Merdimonas faecis (metagenomic species pangenome msp_0379)
138 reactions.

Boundary reactions, boundary, both ways: Cl-; Cu2+; Mg; Ca2+; H2O; H2; Fe2+; fe3; L-Alanine; L-Arginine; L-Asparagine; L-Aspartate; L-Cysteine; L-Glutamate; L-Glutamine; L-Histidine; L-Isoleucine; L-Leucine; L-Lysine; L-Methionine; L-Phenylalanine; L-Threonine; L-Tryptophan; L-Tyrosine; L-Valine; Glycine; L-Proline; Mn2+; Co2+; Folate; H+; Zn2+; L-Serine.

Boundary reactions, boundary, enters the system: Sulfate; Phosphate; D-Glucose; AMP; Deoxycytidine; D-Ribose; Heme; HYXN; LACT; L-Arabinose; Maltose; Niacin; Pyridoxal; Riboflavin; Sucrose; Thyminose; Uridine; PAN; D-Fructose; D-Mannose; L-Rhamnose; beta D-Galactose; Starch; Melibiose.

Boundary reactions, boundary, closed by default: NH3; Nitrite; O2; Allantoin; Amylotriose; BIOT; Cytidine; Cytosine; D-Alanine; Deoxyguanosine; Deoxyuridine; D-Serine; Glycerol; GSH; Guanine; Homocysteine; L-Inositol; Ornithine; PPi; XAN; (R)-3-Hydroxybutanoate; 5'-Deoxyadenosine; BET; Calomide; Cbl; Citrate; Cys-Gly; Dulcose; Glycolaldehyde; Maltohexaose; Methanol; N-Acetyl-D-glucosamine; PM; Putrescine; Sorbitol; Spermidine; Taurine; Thiamin; TRHL; Tryptamine; Tyramine; Oxidized glutathione; Adenine; Nicotinamide; 4-Hydroxybenzoate; D-Glutamate; N-Acetyl-D-mannosamine; Siroheme; Menaquinone 7; 2-Demethylmenaquinone 8; Menaquinone 8; Ubiquinone-8; ABEE; Neu5Ac; Nicotinamide ribonucleotide; 1,2-Diacyl-sn-glycerol dioctadecanoyl; Oxalate; L-Fucose; Linolenate; Amylose; Linoleate; Melitose; H2O2; Sulfite.

Boundary reactions, boundary, leaves the system: Biomass; Butyrate; D-Lactate; Ethanol; Formate; L-Lactate; Propionate; CO2; Acetate; Succinate; H2S; Acetaldehyde; Acetoacetate; Formaldehyde; Fumarate; indol; Isovaleric acid.